Path2Models BMID000000141835: Fatty acid biosynthesis
Organism: Gallibacterium anatis (strain UMN179)
44 reactions and 16 genes.
The model assigns no subsystems; reactions are grouped by the KEGG pathway of their KEGG reaction, so a group may be only a fragment of its pathway. Arrows are two-way because the pipeline did not curate directions.

1. Hexadecanoyl-[acyl-carrier protein]:malonyl-CoA C-acyltransferase(decarboxylating, oxoacyl- and enoyl-reducing), EC 1.3.1.9, 2.3.1.86
   H(+) + NADH(2-) + trans-Hexadec-2-enoyl-[acp] <=> NAD(+) + palmitoyl-[acyl-carrier protein]  (intracellular)
   Genes: UMN179_01298 or UMN179_01854

2. R07762, EC 2.3.1.179, 2.3.1.199, 2.3.1.41
   CO(2) + 3-Oxostearoyl-[acp] + holo-[acyl-carrier protein] <=> carboxyacetyl-[acyl-carrier protein] + palmitoyl-[acyl-carrier protein]  (intracellular)
   Genes: UMN179_00311

3. Hexadecanoyl-[acyl-carrier protein:malonyl-CoA C-acyltransferase(decarboxylating, oxoacyl- and enoyl-reducing and thioester-hydrolysing), EC 1.3.1.10, 2.3.1.85
   H(+) + trans-Hexadec-2-enoyl-[acp] + NADPH <=> NADP(+) + palmitoyl-[acyl-carrier protein]  (intracellular)
   Genes: UMN179_01298 or UMN179_01854

4. R07763, EC 1.1.1.100
   H(+) + 3-Oxostearoyl-[acp] + NADPH <=> 3-Hydroxyoctadecanoyl-[acp] + NADP(+)  (intracellular)
   Genes: UMN179_00974

5. R07764, EC 4.2.1.134
   H2O + (2E)-Octadecenoyl-[acp] <=> 3-Hydroxyoctadecanoyl-[acp]  (intracellular)
   Genes: UMN179_01878

6. (3R)-3-Hydroxypalmitoyl-[acyl-carrier-protein]:NADP+ oxidoreductase, EC 1.1.1.100, 2.3.1.85, 2.3.1.86
   H(+) + 3-oxopalmitoyl-[acyl-carrier protein] + NADPH <=> (3R)-3-Hydroxypalmitoyl-[acyl-carrier protein] + NADP(+)  (intracellular)
   Genes: UMN179_00974

7. (3R)-3-Hydroxypalmitoyl-[acyl-carrier-protein] hydro-lyase, EC 2.3.1.85, 2.3.1.86, 4.2.1.59, 4.2.1.61
   H2O + trans-Hexadec-2-enoyl-[acp] <=> (3R)-3-Hydroxypalmitoyl-[acyl-carrier protein]  (intracellular)
   Genes: UMN179_01878 or UMN179_02332

8. (3R)-3-Hydroxytetradecanoyl-[acyl-carrier-protein]:NADP+ oxidoreductase, EC 1.1.1.100, 2.3.1.85, 2.3.1.86
   H(+) + 3-Oxotetradecanoyl-[acp] + NADPH <=> (3R)-3-Hydroxytetradecanoyl-[acyl-carrier protein] + NADP(+)  (intracellular)
   Genes: UMN179_00974

9. (3R)-3-Hydroxypalmitoyl-[acyl-carrier-protein] hydro-lyase, EC 2.3.1.85, 2.3.1.86, 4.2.1.59, 4.2.1.61
   H2O + trans-Tetradec-2-enoyl-[acp] <=> (3R)-3-Hydroxytetradecanoyl-[acyl-carrier protein]  (intracellular)
   Genes: UMN179_01878 or UMN179_02332

10. (3R)-3-Hydroxydodecanoyl-[acyl-carrier-protein]:NADP+ oxidoreductase, EC 1.1.1.100, 2.3.1.85, 2.3.1.86
   H(+) + 3-Oxododecanoyl-[acp] + NADPH <=> (R)-3-Hydroxydodecanoyl-[acp] + NADP(+)  (intracellular)
   Genes: UMN179_00974

11. (3R)-3-Hydroxybutanoyl-[acyl-carrier-protein] hydro-lyase, EC 2.3.1.85, 2.3.1.86, 4.2.1.58, 4.2.1.59, 4.2.1.60, 4.2.1.61
   H2O + trans-Dodec-2-enoyl-[acp] <=> (R)-3-Hydroxydodecanoyl-[acp]  (intracellular)
   Genes: UMN179_01878 or UMN179_02332

12. (3R)-3-Hydroxydecanoyl-[acyl-carrier-protein]:NADP+ oxidoreductase, EC 1.1.1.100, 2.3.1.85, 2.3.1.86
   H(+) + 3-Oxodecanoyl-[acp] + NADPH <=> (3R)-3-Hydroxydecanoyl-[acyl-carrier protein] + NADP(+)  (intracellular)
   Genes: UMN179_00974

13. (3R)-3-Hydroxybutanoyl-[acyl-carrier-protein] hydro-lyase, EC 2.3.1.85, 2.3.1.86, 4.2.1.58, 4.2.1.59, 4.2.1.60, 4.2.1.61
   H2O + trans-Dec-2-enoyl-[acp] <=> (3R)-3-Hydroxydecanoyl-[acyl-carrier protein]  (intracellular)
   Genes: UMN179_01878 or UMN179_02332

14. (3R)-3-Hydroxyoctanoyl-[acyl-carrier-protein]:NADP+ oxidoreductase, EC 1.1.1.100, 2.3.1.85, 2.3.1.86
   H(+) + 3-Oxooctanoyl-[acp] + NADPH <=> (3R)-3-Hydroxyoctanoyl-[acyl-carrier protein] + NADP(+)  (intracellular)
   Genes: UMN179_00974

15. (3R)-3-Hydroxybutanoyl-[acyl-carrier-protein] hydro-lyase, EC 2.3.1.85, 2.3.1.86, 4.2.1.58, 4.2.1.59, 4.2.1.61
   H2O + trans-Oct-2-enoyl-[acp] <=> (3R)-3-Hydroxyoctanoyl-[acyl-carrier protein]  (intracellular)
   Genes: UMN179_01878 or UMN179_02332

16. (3R)-3-Hydroxyhexanoyl-[acyl-carrier-protein]:NADP+ oxidoreductase, EC 1.1.1.100, 2.3.1.85, 2.3.1.86
   H(+) + 3-Oxohexanoyl-[acp] + NADPH <=> (R)-3-Hydroxyhexanoyl-[acp] + NADP(+)  (intracellular)
   Genes: UMN179_00974

17. (3R)-3-Hydroxybutanoyl-[acyl-carrier-protein] hydro-lyase, EC 2.3.1.85, 2.3.1.86, 4.2.1.58, 4.2.1.59
   H2O + trans-Hex-2-enoyl-[acp] <=> (R)-3-Hydroxyhexanoyl-[acp]  (intracellular)
   Genes: UMN179_01878 or UMN179_02332

18. (3R)-3-Hydroxybutanoyl-[acyl-carrier protein]:NADP+ oxidoreductase, EC 1.1.1.100, 2.3.1.85, 2.3.1.86
   H(+) + acetoacetyl-[acyl-carrier protein] + NADPH <=> NADP(+) + (3R)-3-Hydroxybutanoyl-[acyl-carrier protein]  (intracellular)
   Genes: UMN179_00974

19. (3R)-3-Hydroxybutanoyl-[acyl-carrier-protein] hydro-lyase, EC 4.2.1.58, 4.2.1.59
   H2O + But-2-enoyl-[acyl-carrier protein] <=> (3R)-3-Hydroxybutanoyl-[acyl-carrier protein]  (intracellular)
   Genes: UMN179_01878 or UMN179_02332

20. Tetradecanoyl-[acyl-carrier protein]:malonyl-CoA C-acyltransferase(decarboxylating, oxoacyl- and enoyl-reducing and thioester-hydrolysing), EC 1.3.1.10, 2.3.1.85
   H(+) + trans-Tetradec-2-enoyl-[acp] + NADPH <=> NADP(+) + myristoyl-[acyl-carrier protein]  (intracellular)
   Genes: UMN179_01298 or UMN179_01854

21. Tetradecanoyl-[acyl-carrier protein]:malonyl-CoA C-acyltransferase(decarboxylating, oxoacyl- and enoyl-reducing), EC 1.3.1.9, 2.3.1.86
   H(+) + NADH(2-) + trans-Tetradec-2-enoyl-[acp] <=> myristoyl-[acyl-carrier protein] + NAD(+)  (intracellular)
   Genes: UMN179_01298 or UMN179_01854

22. Tetradecanoyl-[acyl-carrier protein]:malonyl-[acyl-carrier-protein] C-acyltransferase (decarboxylating), EC 2.3.1.179, 2.3.1.180, 2.3.1.41, 2.3.1.85, 2.3.1.86
   CO(2) + 3-oxopalmitoyl-[acyl-carrier protein] + holo-[acyl-carrier protein] <=> carboxyacetyl-[acyl-carrier protein] + myristoyl-[acyl-carrier protein]  (intracellular)
   Genes: UMN179_00311

23. Acyl-[acyl-carrier-protein]:malonyl-[acyl-carrier-protein] C-acyltransferase (decarboxylating), EC 2.3.1.179, 2.3.1.180, 2.3.1.41, 2.3.1.85, 2.3.1.86
   acetyl-[acyl-carrier protein] + carboxyacetyl-[acyl-carrier protein] <=> acetoacetyl-[acyl-carrier protein] + CO(2) + holo-[acyl-carrier protein]  (intracellular)
   Genes: UMN179_00972 or UMN179_00311

24. acetyl-CoA:[acyl-carrier-protein] S-acetyltransferase, EC 2.3.1.179, 2.3.1.180, 2.3.1.38, 2.3.1.41, 2.3.1.85, 2.3.1.86
   CoA + acetyl-[acyl-carrier protein] <=> acetyl-CoA(4-) + holo-[acyl-carrier protein]  (intracellular)
   Genes: UMN179_00972

25. dodecanoyl-[acyl-carrier-protein]:malonyl-[acyl-carrier-protein] C-acyltransferase (decarboxylating), EC 2.3.1.179, 2.3.1.180, 2.3.1.41, 2.3.1.85, 2.3.1.86
   CO(2) + 3-Oxotetradecanoyl-[acp] + holo-[acyl-carrier protein] <=> carboxyacetyl-[acyl-carrier protein] + a dodecanoyl-[acp]  (intracellular)
   Genes: UMN179_00311

26. Dodecanoyl-[acyl-carrier protein]:malonyl-CoA C-acyltransferase(decarboxylating, oxoacyl- and enoyl-reducing), EC 1.3.1.9, 2.3.1.86
   H(+) + NADH(2-) + trans-Dodec-2-enoyl-[acp] <=> a dodecanoyl-[acp] + NAD(+)  (intracellular)
   Genes: UMN179_01298 or UMN179_01854

27. Dodecanoyl-[acyl-carrier protein]: malonyl-CoA C-acyltransferase(decarboxylating, oxoacyl- and enoyl-reducing and thioester-hydrolysing), EC 1.3.1.10, 2.3.1.85
   H(+) + trans-Dodec-2-enoyl-[acp] + NADPH <=> NADP(+) + a dodecanoyl-[acp]  (intracellular)
   Genes: UMN179_01298 or UMN179_01854

28. Dodecanoyl-[acyl-carrier-protein] hydrolase, EC 3.1.2.14, 3.1.2.21
   H2O + a dodecanoyl-[acp] <=> H(+) + laurate + holo-[acyl-carrier protein]  (intracellular)

29. Decanoyl-[acyl-carrier protein]:malonyl-[acyl-carrier-protein] C-acyltransferase (decarboxylating), EC 2.3.1.179, 2.3.1.180, 2.3.1.41, 2.3.1.85, 2.3.1.86
   CO(2) + 3-Oxododecanoyl-[acp] + holo-[acyl-carrier protein] <=> decanoyl-[acyl-carrier protein] + carboxyacetyl-[acyl-carrier protein]  (intracellular)
   Genes: UMN179_00311

30. Decanoyl-[acyl-carrier protein]:malonyl-CoA C-acyltransferase(decarboxylating, oxoacyl- and enoyl-reducing), EC 1.3.1.9, 2.3.1.86
   H(+) + NADH(2-) + trans-Dec-2-enoyl-[acp] <=> decanoyl-[acyl-carrier protein] + NAD(+)  (intracellular)
   Genes: UMN179_01298 or UMN179_01854

31. Decanoyl-[acyl-carrier protein]:malonyl-CoA C-acyltransferase(decarboxylating, oxoacyl- and enoyl-reducing and thioester-hydrolysing), EC 1.3.1.10, 2.3.1.85
   H(+) + trans-Dec-2-enoyl-[acp] + NADPH <=> decanoyl-[acyl-carrier protein] + NADP(+)  (intracellular)
   Genes: UMN179_01298 or UMN179_01854

32. Octanoyl-[acyl-carrier protein]:malonyl-CoA C-acyltransferase(decarboxylating, oxoacyl- and enoyl-reducing and thioester-hydrolysing), EC 1.3.1.10, 2.3.1.85
   H(+) + trans-Oct-2-enoyl-[acp] + NADPH <=> NADP(+) + octanoyl-[acyl-carrier protein]  (intracellular)
   Genes: UMN179_01298 or UMN179_01854

33. Hexanoyl-[acyl-carrier protein]:oxoacyl- and enoyl-reducing and thioester-hydrolysing), EC 1.3.1.10, 2.3.1.85
   H(+) + trans-Hex-2-enoyl-[acp] + NADPH <=> Hexanoyl-[acp] + NADP(+)  (intracellular)
   Genes: UMN179_01298 or UMN179_01854

34. Hexanoyl-[acyl-carrier protein]:malonyl-CoA C-acyltransferase(decarboxylating, oxoacyl- and enoyl-reducing), EC 1.3.1.9, 2.3.1.86
   H(+) + NADH(2-) + trans-Hex-2-enoyl-[acp] <=> Hexanoyl-[acp] + NAD(+)  (intracellular)
   Genes: UMN179_01298 or UMN179_01854

35. hexanoyl-[acyl-carrier protein]:malonyl-[acyl-carrier-protein] C-acyltransferase (decarboxylating), EC 2.3.1.179, 2.3.1.180, 2.3.1.41, 2.3.1.85, 2.3.1.86
   CO(2) + 3-Oxooctanoyl-[acp] + holo-[acyl-carrier protein] <=> carboxyacetyl-[acyl-carrier protein] + Hexanoyl-[acp]  (intracellular)
   Genes: UMN179_00311

36. Octanoyl-[acyl-carrier protein]:malonyl-[acyl-carrier-protein] C-acyltransferase (decarboxylating), EC 2.3.1.179, 2.3.1.180, 2.3.1.41, 2.3.1.85, 2.3.1.86
   CO(2) + 3-Oxodecanoyl-[acp] + holo-[acyl-carrier protein] <=> carboxyacetyl-[acyl-carrier protein] + octanoyl-[acyl-carrier protein]  (intracellular)
   Genes: UMN179_00311

37. butyryl-[acyl-carrier protein]:malonyl-[acyl-carrier-protein] C-acyltransferase (decarboxylating), EC 2.3.1.179, 2.3.1.180, 2.3.1.41, 2.3.1.85, 2.3.1.86
   CO(2) + 3-Oxohexanoyl-[acp] + holo-[acyl-carrier protein] <=> carboxyacetyl-[acyl-carrier protein] + Butyryl-[acp]  (intracellular)
   Genes: UMN179_00311

38. Butyryl-[acyl-carrier protein]:malonyl-CoA C-acyltransferase(decarboxylating, oxoacyl- and enoyl-reducing), EC 1.3.1.9, 2.3.1.86
   H(+) + NADH(2-) + But-2-enoyl-[acyl-carrier protein] <=> Butyryl-[acp] + NAD(+)  (intracellular)
   Genes: UMN179_01298 or UMN179_01854

39. Butyryl-[acyl-carrier protein]:malonyl-CoA C-acyltransferase(decarboxylating, oxoacyl- and enoyl-reducing and thioester-hydrolysing), EC 1.3.1.10
   H(+) + But-2-enoyl-[acyl-carrier protein] + NADPH <=> Butyryl-[acp] + NADP(+)  (intracellular)
   Genes: UMN179_01298 or UMN179_01854

40. Octanoyl-[acyl-carrier protein]:malonyl-CoA C-acyltransferase(decarboxylating, oxoacyl- and enoyl-reducing), EC 1.3.1.9, 2.3.1.86
   H(+) + NADH(2-) + trans-Oct-2-enoyl-[acp] <=> NAD(+) + octanoyl-[acyl-carrier protein]  (intracellular)
   Genes: UMN179_01298 or UMN179_01854

41. R07765, EC 1.3.1.93
   H(+) + NADH(2-) + (2E)-Octadecenoyl-[acp] <=> Octadecanoyl-[acyl-carrier protein] + NAD(+)  (intracellular)
   Genes: UMN179_01854 or UMN179_01298

42. Malonyl-CoA:[acyl-carrier-protein] S-malonyltransferase, EC 2.3.1.0, 2.3.1.39, 2.3.1.85, 2.3.1.86
   CoA + carboxyacetyl-[acyl-carrier protein] <=> malonyl-CoA(5-) + holo-[acyl-carrier protein]  (intracellular)
   Genes: UMN179_00973

43. Acetyl-CoA:carbon-dioxide ligase (ADP-forming), EC 6.4.1.2
   H(+) + malonyl-CoA(5-) + ADP + phosphate <=> acetyl-CoA(4-) + ATP + bicarbonate  (intracellular)
   Genes: UMN179_01466 or UMN179_01467 or UMN179_02106 or UMN179_02441

44. Palmitate:CoA ligase (AMP-forming), EC 6.2.1.12, 6.2.1.3
   diphosphate(3-) + AMP + palmitoyl-CoA <=> palmitate + CoA + ATP  (intracellular)
   Genes: UMN179_00122 or UMN179_02152 or MetaCyc_GHKG_122_MONOMER or MetaCyc_GHKG_2206_MONOMER

Genes: UMN179_01298, UMN179_01854, UMN179_01878, UMN179_00974, UMN179_00972, UMN179_00311, UMN179_02332, UMN179_00973, UMN179_00122, UMN179_02152, MetaCyc_GHKG_122_MONOMER, MetaCyc_GHKG_2206_MONOMER, UMN179_01466, UMN179_01467, UMN179_02106, UMN179_02441